Nitrogen metabolism - Bacillus subtilis subsp. subtilis BAB-1
KEGG pathway bsy00910
Organism: Bacillus subtilis subsp. subtilis BAB-1 (Prokaryotes > Bacteria > Bacilli > Bacillus)
Genes are placed on KEGG's reference pathway by orthology. The organism may not use every step.
Class: Metabolism > Energy metabolism

Assimilatory nitrate reduction, nitrate => ammonia (module M00531, complete in this genome)
Step 1: Nitrate <=> Nitrite. Nitrite + Acceptor + H2O <=> Nitrate + Reduced acceptor (R00798, EC 1.7.99.-). Catalysed by nitrate reductase / nitrite oxidoreductase, alpha subunit: narG (I653_18245); nitrate reductase / nitrite oxidoreductase, beta subunit: narH (I653_18240); assimilatory nitrate reductase catalytic subunit: I653_01640; nitrate reductase gamma subunit: I653_18230.
Step 2: Nitrite => Ammonia. Ammonia + 3 NAD+ + 2 H2O <=> Nitrite + 3 NADH + 3 H+ (R00787, EC 1.7.1.4). Catalysed by nitrite reductase [NAD(P)H] small subunit: I653_01630; nitrite reductase [NAD(P)H] large subunit: I653_01635, I653_01645. Alternatively: Ammonia + 3 NADP+ + 2 H2O <=> Nitrite + 3 NADPH + 3 H+ (R00789, EC 1.7.1.4). Catalysed by nitrite reductase [NAD(P)H] small subunit: I653_01630; nitrite reductase [NAD(P)H] large subunit: I653_01635, I653_01645.

Further reactions
* Nitrate => Nitrite. Nitrate + Hydroquinone <=> Nitrite + Quinone + H2O (R09497, EC 1.7.5.1). Catalysed by nitrate reductase / nitrite oxidoreductase, alpha subunit: narG; nitrate reductase / nitrite oxidoreductase, beta subunit: narH; nitrate reductase gamma subunit: I653_18230.
* Ammonia => L-Glutamine. ATP + L-Glutamate + Ammonia <=> ADP + Orthophosphate + L-Glutamine (R00253, EC 6.3.1.2). Catalysed by glutamine synthetase: I653_08970.
* L-Glutamate <=> Ammonia. L-Glutamate + NAD+ + H2O <=> 2-Oxoglutarate + Ammonia + NADH + H+ (R00243, EC 1.4.1.2). Catalysed by glutamate dehydrogenase: I653_18540, I653_10975.
* L-Glutamate <=> Ammonia. L-Glutamate + NADP+ + H2O <=> 2-Oxoglutarate + Ammonia + NADPH + H+ (R00248, EC 1.4.1.13). Catalysed by glutamate synthase (NADPH) large chain: I653_09595; glutamate synthase (NADPH) small chain: gltD (I653_09590).
* L-Glutamine => L-Glutamate. 2 L-Glutamate + NADP+ <=> L-Glutamine + 2-Oxoglutarate + NADPH + H+ (R00114, EC 1.4.1.13). Catalysed by glutamate synthase (NADPH) large chain: I653_09595; glutamate synthase (NADPH) small chain: gltD.
* CO2 => HCO3-. HCO3- + H+ <=> CO2 + H2O (R10092, EC 4.2.1.1). Catalysed by carbonic anhydrase: I653_16875, I653_14710.
* 2-Nitropropane => Nitrite. Ethylnitronate + Oxygen + Reduced FMN <=> Acetaldehyde + Nitrite + FMN + H2O (R00025, EC 1.13.12.16). Catalysed by nitronate monooxygenase: I653_12720.

Other genes on the map
* I653_01650: nitrate transporter [K02575]
* I653_18265: nitrite extrusion permease [K02575]

Modules complete in this genome
* Assimilatory nitrate reduction, nitrate => ammonia (M00531)
